Demand in an organism or community that the file does not name
Subsystem of Results_SteadyCom_auxotrophy (Riemer1818/cattlelyst_models_2021), a genome-scale metabolic model of an organism or community that the file does not name. It holds 1 reaction.
The model file names no subsystems; reactions are grouped by the subsystem or pathway that their identifiers have in BiGG, VMH, KEGG or MetaCyc, so a group may be only a fragment of its pathway.

Boundary reactions, cytosol, leaves the system: Biomass.